# Glycerophospholipid metabolism - Streptomyces sp. S6
KEGG pathway stry00564
Organism: Streptomyces sp. S6 (Prokaryotes > Bacteria > Actinomycetota > Streptomyces)
The steps and any description are KEGG's general ones. This genome's genes are matched to them by orthology.
Class: Metabolism > Lipid metabolism

[Phosphatidylethanolamine (PE) biosynthesis, PA => PS => PE (module M00093, partly present)]
(1) Phosphatidate => CDP-diacylglycerol. Reaction R01799. No gene is listed for this step.
(2) CDP-diacylglycerol => Phosphatidylserine. CDP-diacylglycerol + L-Serine <=> CMP + Phosphatidylserine (R01800, EC 2.7.8.8). Catalysed by CDP-diacylglycerol---serine O-phosphatidyltransferase: pssA (EQG64_30295).
(3) Phosphatidylserine => Phosphatidylethanolamine. Phosphatidylserine <=> Phosphatidylethanolamine + CO2 (R02055, EC 4.1.1.65). Catalysed by phosphatidylserine decarboxylase: EQG64_30300.

[Further reactions]
  sn-Glycero-3-phosphocholine => sn-Glycerol 3-phosphate + Choline. sn-Glycero-3-phosphocholine + H2O <=> Choline + sn-Glycerol 3-phosphate (R01030, EC 3.1.4.46). Catalysed by glycerophosphoryl diester phosphodiesterase: EQG64_02140, EQG64_04385, EQG64_17600, EQG64_26640.
  1-Acyl-sn-glycerol 3-phosphate => Phosphatidate. Phosphatidate + CoA <=> 1-Acyl-sn-glycerol 3-phosphate + Acyl-CoA (R02241, EC 2.3.1.51). Catalysed by 1-acyl-sn-glycerol-3-phosphate acyltransferase: EQG64_02945, EQG64_07400.
  Glycerone phosphate => sn-Glycerol 1-phosphate. sn-Glycerol 1-phosphate + NAD+ <=> Glycerone phosphate + NADH + H+ (R05679, EC 1.1.1.261). Catalysed by glycerol-1-phosphate dehydrogenase [NAD(P)+]: EQG64_31335.
  Glycerone phosphate => sn-Glycerol 1-phosphate. sn-Glycerol 1-phosphate + NADP+ <=> Glycerone phosphate + NADPH + H+ (R05680, EC 1.1.1.261). Catalysed by glycerol-1-phosphate dehydrogenase [NAD(P)+]: EQG64_31335.
  sn-Glycerol 3-phosphate <=> Glycerone phosphate. sn-Glycerol 3-phosphate + FAD <=> Glycerone phosphate + FADH2 (R00848, EC 1.1.5.3). Catalysed by glycerol-3-phosphate dehydrogenase: EQG64_21985.
  sn-Glycerol 3-phosphate => CDP-glycerol. CTP + sn-Glycerol 3-phosphate <=> Diphosphate + CDP-glycerol (R00856, EC 2.7.7.39). Catalysed by glycerol-3-phosphate cytidylyltransferase: EQG64_28345.
  sn-Glycero-3-phosphoethanolamine => Ethanolamine + sn-Glycerol 3-phosphate. sn-Glycero-3-phosphoethanolamine + H2O <=> Ethanolamine + sn-Glycerol 3-phosphate (R01470, EC 3.1.4.46). Catalysed by glycerophosphoryl diester phosphodiesterase: EQG64_02140, EQG64_04385, EQG64_17600, EQG64_26640.
  CDP-diacylglycerol => Phosphatidylglycerophosphate. CDP-diacylglycerol + sn-Glycerol 3-phosphate <=> CMP + Phosphatidylglycerophosphate (R01801, EC 2.7.8.5). Catalysed by CDP-diacylglycerol---glycerol-3-phosphate 3-phosphatidyltransferase: pgsA (EQG64_27095).
  CDP-diacylglycerol + Phosphatidylglycerol => Cardiolipin. Phosphatidylglycerol + CDP-diacylglycerol <=> Cardiolipin + CMP (R02030, EC 2.7.8.41). Catalysed by cardiolipin synthase (CMP-forming): EQG64_03545.
  Phosphatidylglycerol => Cardiolipin. 2 Phosphatidylglycerol <=> Cardiolipin + Glycerol (R07390, EC 2.7.8.-). Catalysed by cardiolipin synthase A/B: EQG64_14325.
